Lactobacillus taiwanensis strain 609r (Tjmoutinho/Lactobacillus): Reactions with no subsystem (part 1 of 2)
Organism: Lactobacillus taiwanensis
240 reactions and 176 genes.

- H2O + N-Acyl-L-aspartate <-> L-Aspartate + Carboxylic acid in the cytosol. N-Acyl-L-aspartate amidohydrolase (EC 3.5.1.15), encoded by 508451_._4_._peg_._1956.
- H2O + gly-asp-L <-> Glycine + L-Aspartate in the cytosol. aminopeptidase (EC 3.4.13.18), encoded by 508451_._4_._peg_._2096 or 508451_._4_._peg_._1118.
- H2O + Gly-Phe <-> Glycine + L-Phenylalanine in the cytosol. Gly-Phe aminopeptidase (EC 3.4.11.2), encoded by 508451_._4_._peg_._2096 or 508451_._4_._peg_._1118.
- H2O + L-alanylglycine <-> Glycine + L-Alanine in the cytosol. aminopeptidase (EC 3.4.13.18), encoded by 508451_._4_._peg_._2096 or 508451_._4_._peg_._1118.
- H2O + Gly-Tyr <-> Glycine + L-Tyrosine in the cytosol. Gly-Try aminopeptidase (EC 3.4.11.2), encoded by 508451_._4_._peg_._2096 or 508451_._4_._peg_._1118.
- H2O + Gly-Gln <-> Glycine + L-Glutamine in the cytosol. aminopeptidase (EC 3.4.13.18), encoded by 508451_._4_._peg_._2096 or 508451_._4_._peg_._1118.
- H2O + Gly-Cys <-> Glycine + L-Cysteine in the cytosol. Gly-Cys aminopeptidase (EC 3.4.11.2), encoded by 508451_._4_._peg_._2096 or 508451_._4_._peg_._1118.
- H2O + gly-glu-L <-> L-Glutamate + Glycine in the cytosol. methionyl aminopeptidase, encoded by 508451_._4_._peg_._2096 or 508451_._4_._peg_._1118.
- ATP + L-Glutamate + 10-Formyltetrahydrofolate -> ADP + Phosphate + H+ + 10-Formyl-THF-L-glutamate in the cytosol. 10-Formyltetrahydrofolate:L-glutamate ligase (ADP-forming) (EC 6.3.2.12, 6.3.2.17), encoded by 508451_._4_._peg_._2083 and 508451_._4_._peg_._2083.
- H2O + ala-L-glu-L <-> L-Glutamate + L-Alanine in the cytosol. methionyl aminopeptidase, encoded by 508451_._4_._peg_._2096 or 508451_._4_._peg_._1118.
- 2-Oxoglutarate + 4-Hydroxy-L-glutamate <-> L-Glutamate + 4-Hydroxy-2-oxoglutarate in the cytosol. 4-Hydroxy-L-glutamate:2-oxoglutarate aminotransferase (EC 2.6.1.23), encoded by 508451_._4_._peg_._1520.
- ATP + L-Glutamate + H+ <-> ADP + L-Glutamyl 1-phosphate in the cytosol. ATP:L-glutamate 1-phosphotransferase (EC 2.7.2.13), encoded by 508451_._4_._peg_._472.
- 41.2914 ATP + 0.00793966 NAD + 0.00793966 NADP + 0.00793966 CoA + 0.00793966 FAD + 0.00793966 Pyridoxal phosphate + 0.00793966 S-Adenosyl-L-methionine + 0.261005 L-Glutamate + 0.00793966 Heme + 0.00793966 Mn2+ + 0.409331 Glycine + 0.00793966 Zn2+ + 0.267561 L-Alanine + 0.0424026 GTP + 0.323695 L-Lysine + 0.148326 L-Aspartate + 0.00793966 GSH + 0.00793966 Sulfate + 0.193398 L-Arginine + 0.0261242 CTP + 0.261005 L-Glutamine + 0.216753 L-Serine + 0.00793966 TPP + 0.00793966 Cu2+ + 0.113498 L-Methionine + 0.0282247 UTP + 0.00793966 Ca2+ + 0.0544956 L-Tryptophan + 0.176189 L-Phenylalanine + 41.257 H+ + 0.11104 L-Tyrosine + 0.056954 L-Cysteine + 0.00793966 Tetrahydrofolate + 0.00793966 Cl- + 0.34746 L-Leucine + 0.0177044 dATP + 0.00793966 Putrescine + 0.0819482 L-Histidine + 0.161028 L-Proline + 0.148326 L-Asparagine + 0.00793966 Co2+ + 0.307716 L-Valine + 0.186842 L-Threonine + 0.00793966 Calomide + 0.00793966 10-Formyltetrahydrofolate + 0.00793966 K+ + 0.00793966 Riboflavin + 0.00917339 dGTP + 0.00793966 Mg + 0.00793966 Spermidine + 0.270429 L-Isoleucine + 0.00793966 5-Methyltetrahydrofolate + 0.00917339 dCTP + 0.0177044 TTP + 0.00793966 Siroheme + 0.00180606 Bactoprenyl diphosphate + 0.00793966 Fe2+ + 0.00793966 fe3 + 0.00180606 tcam + 0.00793966 ACP + 0.00793966 2-Demethylmenaquinone 8 + 0.00793966 Menaquinone 8 + 0.00858713 phosphatidylethanolamine dioctadecanoyl + 0.00858713 Phosphatidylglycerol dioctadecanoyl + 0.00793966 Ubiquinone-8 + 0.00180606 Peptidoglycan polymer (n subunits) + 0.00180606 glycerol teichoic acid (n=45), linked, unsubstituted + 0.00180606 glycerol teichoic acid (n=45), linked, D-ala substituted + 0.00180606 glycerol teichoic acid (n=45), linked, glucose substituted + 0.00858713 Diisoheptadecanoylphosphatidylethanolamine + 0.00858713 Dianteisoheptadecanoylphosphatidylethanolamine + 0.00858713 Diisoheptadecanoylphosphatidylglycerol + 0.00858713 Dianteisoheptadecanoylphosphatidylglycerol + 0.00180606 Stearoyllipoteichoic acid (n=24), linked, unsubstituted + 0.00180606 Isoheptadecanoyllipoteichoic acid (n=24), linked, unsubstituted + 0.00180606 Anteisoheptadecanoyllipoteichoic acid (n=24), linked, unsubstituted + 0.00180606 Stearoyllipoteichoic acid (n=24), linked, glucose substituted + 0.00180606 Isoheptadecanoyllipoteichoic acid (n=24), linked, glucose substituted + 0.00180606 Anteisoheptadecanoyllipoteichoic acid (n=24), linked, glucose substituted + 0.00180606 Stearoyllipoteichoic acid (n=24), linked, N-acetyl-D-glucosamine + 0.00180606 Isoheptadecanoyllipoteichoic acid (n=24), linked, N-acetyl-D-glucosamine + 0.00180606 Anteisoheptadecanoyllipoteichoic acid (n=24), linked, N-acetyl-D-glucosamine + 0.00180606 Stearoyllipoteichoic acid (n=24), linked, D-alanine substituted + 0.00180606 Isoheptadecanoyllipoteichoic acid (n=24), linked, D-alanine substituted + 0.00180606 Anteisoheptadecanoyllipoteichoic acid (n=24), linked, D-alanine substituted + 0.00858713 Stearoylcardiolipin (B. subtilis) + 0.00858713 Isoheptadecanoylcardiolipin (B. subtilis) + 0.00858713 Anteisoheptadecanoylcardiolipin (B. subtilis) + Protein biosynthesis + DNA replication + RNA transcription -> 45.354 H2O + 41.257 ADP + 41.2491 Phosphate + 0.184902 PPi + 0.00793966 Dimethylbenzimidazole + 0.00793966 Cobinamide + Biomass + 0.00793966 apo-ACP + 0.00722423 Peptidoglycan polymer (n-1 subunits) in the cytosol. GramPositiveBiomass auto biomass, no gene assigned.
- Undecaprenyl-diphospho-N-acetylmuramoyl--N-acetylglucosamine-L-ala-D-glu-meso-2-6-diaminopimeloyl-D-ala-D-ala + Peptidoglycan polymer (n-1 subunits) <-> Bactoprenyl diphosphate + Peptidoglycan polymer (n subunits) in the cytosol. Peptidoglycan subunit synthesis, encoded by 508451_._4_._peg_._1063 or 508451_._4_._peg_._1086 or 508451_._4_._peg_._783.
- Prenol-45n teichoic acid + Peptidoglycan polymer (n-1 subunits) -> H+ + Undecaprenylphosphate + glycerol teichoic acid (n=45), linked, unsubstituted in the cytosol. Teichoic acid (unsubstituted) export (EC 3.6.3.40), no gene assigned.
- Prenol-45n teichoic acid-glucose substituted + Peptidoglycan polymer (n-1 subunits) -> H+ + Undecaprenylphosphate + glycerol teichoic acid (n=45), linked, glucose substituted in the cytosol. Teichoic acid (glucose substituted) export (EC 3.6.3.40), no gene assigned.
- Prenol-45n teichoic acid-alanine substituted + Peptidoglycan polymer (n-1 subunits) -> H+ + Undecaprenylphosphate + glycerol teichoic acid (n=45), linked, D-ala substituted in the cytosol. Teichoic acid (D-alanine substituted) export (EC 3.6.3.40), no gene assigned.
- H2O + ala-L-Thr-L <-> L-Alanine + L-Threonine in the cytosol. methionyl aminopeptidase, encoded by 508451_._4_._peg_._2096 or 508451_._4_._peg_._1118.
- H2O + Ala-Gln <-> L-Alanine + L-Glutamine in the cytosol. aminopeptidase (EC 3.4.13.18), encoded by 508451_._4_._peg_._2096 or 508451_._4_._peg_._1118.
- H2O + ala-L-asp-L <-> L-Alanine + L-Aspartate in the cytosol. aminopeptidase (EC 3.4.13.18), encoded by 508451_._4_._peg_._2096 or 508451_._4_._peg_._1118.
- H2O + Ala-His <-> L-Alanine + L-Histidine in the cytosol. aminopeptidase (EC 3.4.13.18), encoded by 508451_._4_._peg_._2096 or 508451_._4_._peg_._1118.
- H2O + H+ + met-L-ala-L <-> L-Alanine + L-Methionine in the cytosol. methionyl aminopeptidase, encoded by 508451_._4_._peg_._2096 or 508451_._4_._peg_._1118.
- H2O + Gly-Met <-> Glycine + L-Methionine in the cytosol. aminopeptidase (EC 3.4.13.18), encoded by 508451_._4_._peg_._2096 or 508451_._4_._peg_._1118.
- H2O + Gly-Leu <-> Glycine + L-Leucine in the cytosol. Gly-Leu aminopeptidase (EC 3.4.11.2), encoded by 508451_._4_._peg_._2096 or 508451_._4_._peg_._1118.
- H2O + Glycodeoxycholate <-> Glycine + Deoxycholate in the cytosol. Glycodeoxycholate amidohydrolase (EC 3.5.1.24), encoded by 508451_._4_._peg_._711.
- H2O + gly-asn-L <-> Glycine + L-Asparagine in the cytosol. methionyl aminopeptidase, encoded by 508451_._4_._peg_._2096 or 508451_._4_._peg_._1118.
- H2O + Taurodeoxycholate <-> Taurine + Deoxycholate in the cytosol. Taurodeoxycholate amidohydrolase (EC 3.5.1.24), encoded by 508451_._4_._peg_._711.
- ATP + L-Tyrosine + L-Cysteine + 1-deoxy-D-xylulose5-phosphate -> H2O + CO2 + PPi + AMP + L-Alanine + 2 H+ + 4-Methyl-5--2-phosphoethyl-thiazole + 4-Hydroxy-benzylalcohol in the cytosol. thiazole phosphate synthesis, encoded by 508451_._4_._peg_._1726.
- H2O + O-Acylcarnitine <-> Carboxylic acid + H+ + Carnitine in the cytosol. O-Acylcarnitine acylhydrolase (EC 3.1.1.28), encoded by 508451_._4_._peg_._1553.
- H2O + Amide <-> NH3 + Carboxylic acid in the cytosol. rxn07056 (EC 3.5.1.1, 3.5.1.12, 3.5.1.19), encoded by 508451_._4_._peg_._1816.
- 24 CDPglycerol + Diglucosyl-1,2 diisohexadecanoylglycerol <-> 24 CMP + 24 H+ + Isohexadecanoyllipoteichoic acid (n=24), linked, unsubstituted in the cytosol. isohexadecanoyl-lipoteichoic acid synthesis (n=24), linked, unsubstituted (EC 2.7.8.12), encoded by 508451_._4_._peg_._716.
- 24 ATP + 24 D-Alanine + Isohexadecanoyllipoteichoic acid (n=24), linked, unsubstituted -> 24 PPi + 24 AMP + 48 H+ + Isohexadecanoyllipoteichoic acid (n=24), linked, D-alanine substituted in the cytosol. isohexadecanoyl-lipoteichoic acid synthesis (n=24), unlinked, D-alanine substituted, encoded by 508451_._4_._peg_._2129.
- 24 UDP-glucose + Isohexadecanoyllipoteichoic acid (n=24), linked, unsubstituted <-> 24 UDP + Isohexadecanoyllipoteichoic acid (n=24), linked, glucose substituted in the cytosol. isohexadecanoyl-lipoteichoic acid synthesis (n=24), linked, glucose substituted (EC 2.4.1.52), encoded by 508451_._4_._peg_._724 or 508451_._4_._peg_._763.
- -> DNA replication in the cytosol. DNA replication, encoded by (508451_._4_._peg_._1600 or 508451_._4_._peg_._1760) and (508451_._4_._peg_._1976 or 508451_._4_._peg_._2357) and 508451_._4_._peg_._1105 and 508451_._4_._peg_._1753 and 508451_._4_._peg_._1754 and 508451_._4_._peg_._1757 and 508451_._4_._peg_._1758 and 508451_._4_._peg_._1921 and 508451_._4_._peg_._1982 and 508451_._4_._peg_._1983 and 508451_._4_._peg_._1990 and 508451_._4_._peg_._270 and 508451_._4_._peg_._271 and 508451_._4_._peg_._570 and 508451_._4_._peg_._710 and 508451_._4_._peg_._806 and 508451_._4_._peg_._951 and 508451_._4_._peg_._957 and 508451_._4_._peg_._997.
- ATP + H+ + ribose-5-phosphate <-> ADP + Ribose 1,5-bisphosphate in the cytosol. ATP:D-ribose-5-phosphate 1-phosphotransferase (EC 2.7.1.18), encoded by 508451_._4_._peg_._1505.
- CTP + 1,2-diisohexadecanoyl-sn-glycerol 3-phosphate <-> PPi + H+ + CDP-1,2-diisohexadecanoylglycerol in the cytosol. isohexadecanoyl-phosphatidate cytidylyltransferase (EC 2.7.7.41), encoded by 508451_._4_._peg_._545.
- Glycerol-3-phosphate + CDP-1,2-diisohexadecanoylglycerol <-> CMP + Diisohexadecanoylphosphatidylglycerophosphate in the cytosol. isohexadecanoyl-CDPdiacylglycerol:sn-glycerol-3-phosphate 3-phosphatidyltransferase (EC 2.7.8.5), encoded by 508451_._4_._peg_._1543.
- CMP-N-acetylneuraminate + GT1a <-> CMP + H+ + GQ1 in the cytosol. rxn03463 (EC 2.4.99.8), encoded by 508451_._4_._peg_._1111.
- H2O + LACT <-> D-Glucose + Galactose in the cytosol. Lactose galactohydrolase (EC 3.2.1.108, 3.2.1.23), encoded by 508451_._4_._peg_._1526 or 508451_._4_._peg_._488 or 508451_._4_._peg_._1527 or 508451_._4_._peg_._488.
- H2O + Maltopentaose <-> D-Glucose + Maltotetraose in the cytosol. Maltodextrin glucosidase (maltopentaose), encoded by 508451_._4_._peg_._1267.
- H2O + Maltohexaose <-> D-Glucose + Maltopentaose in the cytosol. Maltodextrin glucosidase (maltohexaose), encoded by 508451_._4_._peg_._1267.
- H2O + Maltotetraose <-> D-Glucose + Amylotriose in the cytosol. Maltodextrin glucosidase (maltotetraose), encoded by 508451_._4_._peg_._1267.
- D-Glucose <-> D-Fructose in the cytosol. D-glucose aldose-ketose-isomerase (EC 5.3.1.5), encoded by 508451_._4_._peg_._1513.
- ATP + D-Fructose <-> ADP + H+ + D-fructose-6-phosphate in the cytosol. ATP:D-fructose 6-phosphotransferase (EC 2.7.1.1, 2.7.1.4), encoded by 508451_._4_._peg_._1766.
- ITP + D-fructose-6-phosphate <-> H+ + IDP + D-fructose-1,6-bisphosphate in the cytosol. ITP:D-fructose-6-phosphate 1-phosphotransferase (EC 2.7.1.11), encoded by 508451_._4_._peg_._2172 or 508451_._4_._peg_._2173.
- UTP + D-fructose-6-phosphate <-> UDP + H+ + D-fructose-1,6-bisphosphate in the cytosol. UTP:D-fructose-6-phosphate 1-phosphotransferase (EC 2.7.1.11), encoded by 508451_._4_._peg_._2172 or 508451_._4_._peg_._2173.
- ADP + D-fructose-6-phosphate <-> AMP + 2 H+ + D-fructose-1,6-bisphosphate in the cytosol. ADP:D-fructose-6-phosphate 1-phosphotransferase (EC 2.7.1.146), encoded by 508451_._4_._peg_._1925.
- CTP + D-fructose-6-phosphate <-> H+ + CDP + D-fructose-1,6-bisphosphate in the cytosol. CTP:D-fructose-6-phosphate 1-phosphotransferase (EC 2.7.1.11), encoded by 508451_._4_._peg_._2172 or 508451_._4_._peg_._2173.
- D-mannose-6-phosphate <-> D-fructose-6-phosphate in the cytosol. D-mannose-6-phosphate aldose-ketose-isomerase (EC 5.3.1.8), encoded by 508451_._4_._peg_._1519.
- D-glucose-6-phosphate <-> D-fructose-6-phosphate in the cytosol. D-glucose-6-phosphate aldose-ketose-isomerase (EC 5.3.1.9), encoded by 508451_._4_._peg_._1513.
- H2O + Maltoheptaose <-> D-Glucose + Maltohexaose in the cytosol. Maltodextrin glucosidase (maltoheptaose), encoded by 508451_._4_._peg_._1267.
- H2O + GA1 <-> Galactose + GA2 in the cytosol. Gal-beta1->3GalNAc-beta1->4Gal-beta1->4Glc-beta1->1'Cer galactohydrolase (EC 3.2.1.23), encoded by 508451_._4_._peg_._488.
- ATP + Nucleoside phosphate <-> ADP + NDP in the cytosol. ATP:nucleoside-phosphate phosphotransferase (EC 2.7.4.4), encoded by 508451_._4_._peg_._1107.
- CTP + 1,2-ditetradec-7-enoyl-sn-glycerol 3-phosphate <-> PPi + H+ + CDP-1,2-ditetradec-7-enoylglycerol in the cytosol. CDP-diacylglycerol synthetase (n-C14:1) (EC 2.7.7.41), encoded by 508451_._4_._peg_._545.
- Glycerol-3-phosphate + CDP-1,2-ditetradec-7-enoylglycerol <-> CMP + Phosphatidylglycerophosphate ditetradec-7-enoyl in the cytosol. Phosphatidylglycerol synthase (n-C14:1) (EC 2.7.8.5), encoded by 508451_._4_._peg_._1543.
- H2O + Glycerophosphoglycerol <-> H+ + Glycerol-3-phosphate + Glycerol in the cytosol. Glycerophosphodiester phosphodiesterase (Glycerophosphoglycerol) (EC 3.1.4.46), encoded by 508451_._4_._peg_._1065 or 508451_._4_._peg_._305.
- Glycerol-3-phosphate + CDP-1,2-diisopentadecanoylglycerol <-> CMP + Diisopentadecanoylphosphatidylglycerophosphate in the cytosol. isopentadecanoyl-CDPdiacylglycerol:sn-glycerol-3-phosphate 3-phosphatidyltransferase (EC 2.7.8.5), encoded by 508451_._4_._peg_._1543.
- Glycerol-3-phosphate + CDP-1,2-dianteisopentadecanoylglycerol <-> CMP + Dianteisopentadecanoylphosphatidylglycerophosphate in the cytosol. anteisopentadecanoyl-CDPdiacylglycerol:sn-glycerol-3-phosphate 3-phosphatidyltransferase (EC 2.7.8.5), encoded by 508451_._4_._peg_._1543.
- Glycerol-3-phosphate + CDP-1,2-dihexadecanoylglycerol <-> CMP + Phosphatidylglycerophosphate dihexadecanoyl in the cytosol. Phosphatidylglycerol synthase (n-C16:0) (EC 2.7.8.5), encoded by 508451_._4_._peg_._1543.
- Glycerol-3-phosphate + CDP-1,2-dioctadec-11-enoylglycerol <-> CMP + Phosphatidylglycerophosphate dioctadec-11-enoyl in the cytosol. Phosphatidylglycerol synthase (n-C18:1) (EC 2.7.8.5), encoded by 508451_._4_._peg_._1543.
- Glycerol-3-phosphate + CDP-1,2-dioctadecanoylglycerol <-> CMP + Phosphatidylglycerophosphate dioctadecanoyl in the cytosol. Phosphatidylglycerol synthase (n-C18:0) (EC 2.7.8.5), encoded by 508451_._4_._peg_._1543.
- Glycerol-3-phosphate + CDP-1,2-dianteisoheptadecanoylglycerol <-> CMP + Dianteisoheptadecanoylphosphatidylglycerophosphate in the cytosol. anteisoheptadecanoyl-CDPdiacylglycerol:sn-glycerol-3-phosphate 3-phosphatidyltransferase (EC 2.7.8.5), encoded by 508451_._4_._peg_._1543.
- H2O + Dianteisoheptadecanoylphosphatidylglycerophosphate -> Phosphate + H+ + Dianteisoheptadecanoylphosphatidylglycerol in the cytosol. anteisoheptadecanoyl-Phosphatidylglycerophosphate phosphohydrolase (EC 3.1.3.27), no gene assigned.
- 2 Dianteisoheptadecanoylphosphatidylglycerol -> Glycerol + Anteisoheptadecanoylcardiolipin (B. subtilis) in the cytosol. anteisoheptadecanoyl-cardiolipin synthase, no gene assigned.
- Glycerol-3-phosphate + CDP-1,2-ditetradecanoylglycerol <-> CMP + Phosphatidylglycerophosphate ditetradecanoyl in the cytosol. Phosphatidylglycerol synthase (n-C14:0) (EC 2.7.8.5), encoded by 508451_._4_._peg_._1543.
- Glycerol-3-phosphate + CDP-1,2-diisoheptadecanoylglycerol <-> CMP + Diisoheptadecanoylphosphatidylglycerophosphate in the cytosol. isoheptadecanoyl-CDPdiacylglycerol:sn-glycerol-3-phosphate 3-phosphatidyltransferase (EC 2.7.8.5), encoded by 508451_._4_._peg_._1543.
- H2O + Diisoheptadecanoylphosphatidylglycerophosphate -> Phosphate + H+ + Diisoheptadecanoylphosphatidylglycerol in the cytosol. isoheptadecanoyl-Phosphatidylglycerophosphate phosphohydrolase (EC 3.1.3.27), no gene assigned.
- 2 Diisoheptadecanoylphosphatidylglycerol -> Glycerol + Isoheptadecanoylcardiolipin (B. subtilis) in the cytosol. isoheptadecanoyl-cardiolipin synthase, no gene assigned.
- Glycerol-3-phosphate + CDP-1,2-diisotetradecanoylglycerol <-> CMP + Diisotetradecanoylphosphatidylglycerophosphate in the cytosol. isotetradecanoyl-CDPdiacylglycerol:sn-glycerol-3-phosphate 3-phosphatidyltransferase (EC 2.7.8.5), encoded by 508451_._4_._peg_._1543.
- Glycerol-3-phosphate + CDP-1,2-didodecanoylglycerol <-> CMP + Phosphatidylglycerophosphate didodecanoyl in the cytosol. Phosphatidylglycerol synthase (n-C12:0) (EC 2.7.8.5), encoded by 508451_._4_._peg_._1543.
- Glycerol-3-phosphate + CDP-1,2-dihexadec-9-enoylglycerol <-> CMP + Phosphatidylglycerophosphate dihexadec-9-enoyl in the cytosol. Phosphatidylglycerol synthase (n-C16:1) (EC 2.7.8.5), encoded by 508451_._4_._peg_._1543.
- Glycerol-3-phosphate + fa11coa -> CoA + 1-isoheptadecanoyl-sn-glycerol 3-phosphate in the cytosol. isoheptadecanoyl-glycerol-3-phosphate O-acyltransferase (EC 2.3.1.15), no gene assigned.
- fa11coa + 1-isoheptadecanoyl-sn-glycerol 3-phosphate -> CoA + H+ + 1,2-diisoheptadecanoyl-sn-glycerol 3-phosphate in the cytosol. isoheptadecanoyl-1-acylglycerol-3-phosphate O-acyltransferase (EC 2.3.1.51), no gene assigned.
- CTP + 1,2-diisoheptadecanoyl-sn-glycerol 3-phosphate <-> PPi + H+ + CDP-1,2-diisoheptadecanoylglycerol in the cytosol. isoheptadecanoyl-phosphatidate cytidylyltransferase (EC 2.7.7.41), encoded by 508451_._4_._peg_._545.
- L-Serine + CDP-1,2-diisoheptadecanoylglycerol -> CMP + 2 H+ + Diisoheptadecanoylphosphatidylserine in the cytosol. isoheptadecanoyl-CDPdiacylglycerol-serine O-phosphatidyltransferase (EC 2.7.8.8), no gene assigned.
- 2 H+ + Diisoheptadecanoylphosphatidylserine -> CO2 + Diisoheptadecanoylphosphatidylethanolamine in the cytosol. isoheptadecanoyl-phosphatidylserine decarboxylase (EC 4.1.1.65), no gene assigned.
- ADP + 1,2-diisoheptadecanoyl-sn-glycerol 3-phosphate -> ATP + 1,2-Diisoheptadecanoyl-sn-glycerol in the cytosol. isoheptadecanoyl-Diacylglycerol kinase (EC 2.7.1.107), no gene assigned.
- UDP-glucose + 1,2-Diisoheptadecanoyl-sn-glycerol -> UDP + Monoglucosyl-1,2 diisoheptadecanoylglycerol in the cytosol. isoheptadecanoyl-UDP-glucosyltransferase (monoglucosyl), no gene assigned.
- UDP-glucose + Monoglucosyl-1,2 diisoheptadecanoylglycerol -> UDP + Diglucosyl-1,2 diisoheptadecanoylglycerol in the cytosol. isoheptadecanoyl-UDP-glucosyltransferase (diglucosyl), no gene assigned.
- 24 CDPglycerol + Diglucosyl-1,2 diisoheptadecanoylglycerol <-> 24 CMP + 24 H+ + Isoheptadecanoyllipoteichoic acid (n=24), linked, unsubstituted in the cytosol. isoheptadecanoyl-lipoteichoic acid synthesis (n=24), linked, unsubstituted (EC 2.7.8.12), encoded by 508451_._4_._peg_._716.
- 24 UDP-glucose + Isoheptadecanoyllipoteichoic acid (n=24), linked, unsubstituted <-> 24 UDP + Isoheptadecanoyllipoteichoic acid (n=24), linked, glucose substituted in the cytosol. isoheptadecanoyl-lipoteichoic acid synthesis (n=24), linked, glucose substituted (EC 2.4.1.52), encoded by 508451_._4_._peg_._724 or 508451_._4_._peg_._763.
- 24 ATP + 24 D-Alanine + Isoheptadecanoyllipoteichoic acid (n=24), linked, unsubstituted -> 24 PPi + 24 AMP + 48 H+ + Isoheptadecanoyllipoteichoic acid (n=24), linked, D-alanine substituted in the cytosol. isoheptadecanoyl-lipoteichoic acid synthesis (n=24), unlinked, D-alanine substituted, encoded by 508451_._4_._peg_._2129.
- 24 UDP-N-acetylglucosamine + Isoheptadecanoyllipoteichoic acid (n=24), linked, unsubstituted -> 24 UDP + Isoheptadecanoyllipoteichoic acid (n=24), linked, N-acetyl-D-glucosamine in the cytosol. isoheptadecanoyl-lipoteichoic acid synthesis (n=24), linked, N-acetylglucosamine substituted (EC 2.7.8.-), no gene assigned.
- 2 H+ + Glycerol-3-phosphate + ocdca -> H2O + 2-octadecanoyl-sn-glycerol 3-phosphate in the cytosol. Lysophospholipase L2 (2-acylglycerophosphotidate, n-C18:0) (EC 3.1.1.5), no gene assigned.
- H+ + ocdca + 2-octadecanoyl-sn-glycerol 3-phosphate -> H2O + 1,2-dioctadecanoyl-sn-glycerol 3-phosphate in the cytosol. Phospholipase A1 (phosphatidate, n-C18:0) (periplasm) (EC 3.1.1.32), no gene assigned.
- CTP + 1,2-dioctadecanoyl-sn-glycerol 3-phosphate <-> PPi + H+ + CDP-1,2-dioctadecanoylglycerol in the cytosol. CDP-diacylglycerol synthetase (n-C18:0) (EC 2.7.7.41), encoded by 508451_._4_._peg_._545.
- ADP + 1,2-dioctadecanoyl-sn-glycerol 3-phosphate -> ATP + 1,2-Diacyl-sn-glycerol dioctadecanoyl in the cytosol. diacylglycerol kinase (n-C18:0) (EC 2.7.1.107), no gene assigned.
- UDP-glucose + 1,2-Diacyl-sn-glycerol dioctadecanoyl -> UDP + Monoglucosyl-1,2 distearoylglycerol in the cytosol. stearoyl-UDP-glucosyltransferase (monoglucosyl), no gene assigned.
- UDP-glucose + Monoglucosyl-1,2 distearoylglycerol -> UDP + Diglucosyl-1,2 distearoylglycerol in the cytosol. stearoyl-UDP-glucosyltransferase (diglucosyl), no gene assigned.
- 24 CDPglycerol + Diglucosyl-1,2 distearoylglycerol <-> 24 CMP + 24 H+ + Stearoyllipoteichoic acid (n=24), linked, unsubstituted in the cytosol. stearoyl-lipoteichoic acid synthesis (n=24), linked, unsubstituted (EC 2.7.8.12), encoded by 508451_._4_._peg_._716.
- 24 UDP-glucose + Stearoyllipoteichoic acid (n=24), linked, unsubstituted <-> 24 UDP + Stearoyllipoteichoic acid (n=24), linked, glucose substituted in the cytosol. stearoyl-lipoteichoic acid synthesis (n=24), linked, glucose substituted (EC 2.4.1.52), encoded by 508451_._4_._peg_._724 or 508451_._4_._peg_._763.
- 24 ATP + 24 D-Alanine + Stearoyllipoteichoic acid (n=24), linked, unsubstituted -> 24 PPi + 24 AMP + 48 H+ + Stearoyllipoteichoic acid (n=24), linked, D-alanine substituted in the cytosol. stearoyl-lipoteichoic acid synthesis (n=24), unlinked, D-alanine substituted, encoded by 508451_._4_._peg_._2129.
- 24 UDP-N-acetylglucosamine + Stearoyllipoteichoic acid (n=24), linked, unsubstituted -> 24 UDP + Stearoyllipoteichoic acid (n=24), linked, N-acetyl-D-glucosamine in the cytosol. stearoyl-lipoteichoic acid synthesis (n=24), linked, N-acetylglucosamine substituted (EC 2.7.8.-), no gene assigned.
- Glycerol-3-phosphate + fa12coa -> CoA + 1-anteisoheptadecanoyl-sn-glycerol 3-phosphate in the cytosol. anteisoheptadecanoyl-glycerol-3-phosphate O-acyltransferase (EC 2.3.1.15), no gene assigned.
- fa12coa + 1-anteisoheptadecanoyl-sn-glycerol 3-phosphate -> CoA + H+ + 1,2-dianteisoheptadecanoyl-sn-glycerol 3-phosphate in the cytosol. anteisoheptadecanoyl-1-acylglycerol-3-phosphate O-acyltransferase (EC 2.3.1.51), no gene assigned.
- CTP + 1,2-dianteisoheptadecanoyl-sn-glycerol 3-phosphate <-> PPi + H+ + CDP-1,2-dianteisoheptadecanoylglycerol in the cytosol. anteisoheptadecanoyl-phosphatidate cytidylyltransferase (EC 2.7.7.41), encoded by 508451_._4_._peg_._545.
- L-Serine + CDP-1,2-dianteisoheptadecanoylglycerol -> CMP + 2 H+ + Dianteisoheptadecanoylphosphatidylserine in the cytosol. anteisoheptadecanoyl-CDPdiacylglycerol-serine O-phosphatidyltransferase (EC 2.7.8.8), no gene assigned.
- 2 H+ + Dianteisoheptadecanoylphosphatidylserine -> CO2 + Dianteisoheptadecanoylphosphatidylethanolamine in the cytosol. anteisoheptadecanoyl-phosphatidylserine decarboxylase (EC 4.1.1.65), no gene assigned.
- ADP + 1,2-dianteisoheptadecanoyl-sn-glycerol 3-phosphate -> ATP + 1,2-Dianteisoheptadecanoyl-sn-glycerol in the cytosol. anteisoheptadecanoyl-Diacylglycerol kinase (EC 2.7.1.107), no gene assigned.
- UDP-glucose + 1,2-Dianteisoheptadecanoyl-sn-glycerol -> UDP + Monoglucosyl-1,2 dianteisoheptadecanoylglycerol in the cytosol. anteisoheptadecanoyl-UDP-glucosyltransferase (monoglucosyl), no gene assigned.
- UDP-glucose + Monoglucosyl-1,2 dianteisoheptadecanoylglycerol -> UDP + Diglucosyl-1,2 dianteisoheptadecanoylglycerol in the cytosol. anteisoheptadecanoyl-UDP-glucosyltransferase (diglucosyl), no gene assigned.
- 24 CDPglycerol + Diglucosyl-1,2 dianteisoheptadecanoylglycerol <-> 24 CMP + 24 H+ + Anteisoheptadecanoyllipoteichoic acid (n=24), linked, unsubstituted in the cytosol. anteisoheptadecanoyl-lipoteichoic acid synthesis (n=24), linked, unsubstituted (EC 2.7.8.12), encoded by 508451_._4_._peg_._716.
- 24 UDP-glucose + Anteisoheptadecanoyllipoteichoic acid (n=24), linked, unsubstituted <-> 24 UDP + Anteisoheptadecanoyllipoteichoic acid (n=24), linked, glucose substituted in the cytosol. anteisoheptadecanoyl-lipoteichoic acid synthesis (n=24), linked, glucose substituted (EC 2.4.1.52), encoded by 508451_._4_._peg_._724 or 508451_._4_._peg_._763.
- 24 ATP + 24 D-Alanine + Anteisoheptadecanoyllipoteichoic acid (n=24), linked, unsubstituted -> 24 PPi + 24 AMP + 48 H+ + Anteisoheptadecanoyllipoteichoic acid (n=24), linked, D-alanine substituted in the cytosol. anteisoheptadecanoyl-lipoteichoic acid synthesis (n=24), unlinked, D-alanine substituted, encoded by 508451_._4_._peg_._2129.
- 24 UDP-N-acetylglucosamine + Anteisoheptadecanoyllipoteichoic acid (n=24), linked, unsubstituted -> 24 UDP + Anteisoheptadecanoyllipoteichoic acid (n=24), linked, N-acetyl-D-glucosamine in the cytosol. anteisoheptadecanoyl-lipoteichoic acid synthesis (n=24), linked, N-acetylglucosamine substituted (EC 2.7.8.-), no gene assigned.
- NADH + H+ + Menaquinone 8 -> NAD + Menaquinol 8 in the cytosol. NADH dehydrogenase (menaquinone-8 & 0 protons) (EC 1.6.5.3), encoded by 508451_._4_._peg_._379.
- NADH + H+ + 2-Demethylmenaquinone 8 -> NAD + 2-Demethylmenaquinol 8 in the cytosol. quinone reductase (EC 1.6.5.2, 1.6.5.3), encoded by 508451_._4_._peg_._379.
- CMP-N-acetylneuraminate + GD1a <-> CMP + H+ + GT1b in the cytosol. rxn03185 (EC 2.4.99.8), encoded by 508451_._4_._peg_._1111.
- NAD + (R)-Mandelate <-> NADH + H+ + Benzoylformate in the cytosol. rxn02687 (EC 1.1.1.379, 1.2.1.-), encoded by 508451_._4_._peg_._1289.
- H+ + 2-Aryl-2-methylmalonate <-> CO2 + 2-Arylpropionate in the cytosol. 2-Aryl-2-methylmalonate carboxy-lyase (EC 4.1.1.76), encoded by 508451_._4_._peg_._1313.
- ATP + Volemulose <-> ADP + Sedoheptulose 1-phosphate in the cytosol. ATP:sedoheptulose 1-phosphotransferase (EC 2.7.1.3), encoded by 508451_._4_._peg_._2395.
- NADH + 2 H+ + Riboflavin <-> NAD + Reduced riboflavin in the cytosol. reduced-riboflavin:NAD+ oxidoreductase (EC 1.5.1.30, 1.5.1.41), encoded by 508451_._4_._peg_._1114.
- NAD + TTP <-> NADP + H+ + dTDP in the cytosol. NAD kinase (dTTP) (EC 2.7.1.23), encoded by 508451_._4_._peg_._1645.
- H2O + gly-pro-L -> Glycine + L-Proline in the cytosol. methionyl aminopeptidase, encoded by 508451_._4_._peg_._2096 or 508451_._4_._peg_._1118.
- CTP + 1,2-diisotetradecanoyl-sn-glycerol 3-phosphate <-> PPi + H+ + CDP-1,2-diisotetradecanoylglycerol in the cytosol. isotetradecanoyl-phosphatidate cytidylyltransferase (EC 2.7.7.41), encoded by 508451_._4_._peg_._545.
- L-Lactate + Ubiquinone-8 -> Pyruvate + Ubiquinol-8 in the cytosol. lactate oxidation (EC 1.1.2.3), encoded by 508451_._4_._peg_._1332 or 508451_._4_._peg_._2174 or 508451_._4_._peg_._2262 or 508451_._4_._peg_._730.
- H2O + H+ + Biuret <-> CO2 + NH3 + Urea in the cytosol. Biuret amidohydrolase (EC 3.5.1.84), encoded by 508451_._4_._peg_._1717 or 508451_._4_._peg_._2181.
- ATP + NH3 + Undecaprenyl-diphospho-N-acetylmuramoyl-(N-acetylglucosamine)-L-alanyl-D-glutamyl-L-lysyl-D-alanyl-D-alanine -> ADP + Phosphate + H+ + Undecaprenyl-diphospho-N-acetylmuramoyl-(N-acetylglucosamine)-L-alanyl-D-glutaminyl-L-lysyl-D-alanyl-D-alanine in the cytosol. Undecaprenyl-diphospho-N-acetylmuramoyl-(N-acetylglucosamine)- (EC 6.3.1.2), encoded by 508451_._4_._peg_._31.